L_lactis_3A (DriesClose/Validation-PaRMMoSaHN): TRPSYN-PWY2
Organism: an organism or community that the file does not name
8 reactions and 8 genes.

1. chorismate pyruvate-lyase (amino-accepting; anthranilate-forming), EC 4.1.3.27
   NH3 + Chorismate => H2O + H+ + Pyruvate + Anthranilate  (cytosol)
   Genes: (EABAIN_07080 or EABAIN_07560) and EABAIN_07565

2. N-(5-Phospho-D-ribosyl)anthranilate:pyrophosphate phosphoribosyl-transferase, EC 2.4.2.18
   PRPP + Anthranilate => PPi + H+ + N-5-phosphoribosyl-anthranilate  (cytosol)
   Genes: EABAIN_07555

3. N-(5-Phospho-beta-D-ribosyl)anthranilate ketol-isomerase, EC 5.3.1.24
   N-5-phosphoribosyl-anthranilate <=> 1-(2-carboxyphenylamino)-1-deoxyribulose 5-phosphate  (cytosol)
   Genes: EABAIN_07545

4. 1-(2-Carboxyphenylamino)-1-deoxy-D-ribulose-5-phosphate carboxy-lyase(cyclizing), EC 4.1.1.48
   H+ + 1-(2-carboxyphenylamino)-1-deoxyribulose 5-phosphate => H2O + CO2 + Indoleglycerol phosphate  (cytosol)
   Genes: EABAIN_07550

5. (1S,2R)-1-C-(indol-3-yl)glycerol 3-phosphate D-glyceraldehyde-3-phosphate-lyase, EC 4.2.1.20
   Indoleglycerol phosphate <=> indol + Glyceraldehyde3-phosphate  (cytosol)
   Genes: EABAIN_07530 and EABAIN_07535

6. L-serine hydro-lyase (adding indole; L-tryptophan-forming), EC 4.2.1.20
   L-Serine + indol => H2O + L-Tryptophan  (cytosol)
   Genes: EABAIN_07530 and EABAIN_07535

7. L-serine hydro-lyase [adding 1-C-(indol-3-yl)glycerol 3-phosphate; L-tryptophan and glyceraldehyde-3-phosphate-forming], EC 4.2.1.20
   L-Serine + Indoleglycerol phosphate => H2O + L-Tryptophan + Glyceraldehyde3-phosphate  (cytosol)
   Genes: EABAIN_07530 and EABAIN_07535

8. Chorismate pyruvate-lyase (amino-accepting), EC 4.1.3.27
   L-Glutamine + Chorismate => H+ + Pyruvate + L-Glutamate + Anthranilate  (cytosol)
   Genes: (EABAIN_07080 or EABAIN_07560) and EABAIN_07565

Genes: EABAIN_07530, EABAIN_07535, EABAIN_07080, EABAIN_07560, EABAIN_07565, EABAIN_07555, EABAIN_07550, EABAIN_07545